One subsystem of Generated by homology with MetaCyc database (JunGeng/Microbiota-D3), a genome-scale metabolic model of Limosilactobacillus fermentum IFO 3956: 3 reactions and 3 genes.

reaction | equation | compartment | EC | gene rule | PMID
acetate kinase | acetate + ATP ⇌ acetyl phosphate + ADP | system | 2.7.2.1 | WP_003686075.1 | -
phosphate acetyltransferase;phosphotransacetylase | acetyl-CoA + phosphate ⇌ acetyl phosphate + CoA | system | 2.3.1.8 | WP_012390880.1 | -
pyruvate dehydrogenase | CoA + NAD+ + pyruvate → acetyl-CoA + CO2 + NADH | system | - | pdhA [WP_003683350.1] | -

Genes: WP_003686075.1, pdhA, WP_012390880.1

Subsystem: pyruvate fermentation to acetate II